Cardiolipin Biosynthesis CL(16:0/18:2(9Z,12Z)/20:1(13Z)/22:0) (SMP0081142, PW082158)

Organism: Arabidopsis thaliana
Category: Metabolite Pathway / Metabolic

Description:
Cardiolipin (CL) is an important component of the inner mitochondrial membrane, and it is essential for the optimal function of numerous enzymes that are involved in mitochondrial energy metabolism (Wikipedia). Cardiolipin biosynthesis occurs mainly in the mitochondria. All membrane-localized enzymes are coloured dark green in the image. First, dihydroxyacetone phosphate (or glycerone phosphate) from glycolysis is used by the chloroplastic enzyme glycerol-3-phosphate dehydrogenase [NAD(+)] to synthesize sn-glycerol 3-phosphate. Second, the mitochondrial enzyme glycerol-3-phosphate acyltransferase esterifies an acyl-group to the sn-1 position of sn-glycerol 3-phosphate to form 1-acyl-sn-glycerol 3-phosphate (lysophosphatidic acid or LPA). Third, the enzyme 1-acyl-sn-glycerol-3-phosphate acyltransferase converts LPA into phosphatidic acid (PA or 1,2-diacyl-sn-glycerol 3-phosphate) by esterifying an acyl-group to the sn-2 position of the glycerol backbone. PA is then transferred to the inner mitochondrial membrane to continue cardiolipin synthesis. Fourth, magnesium-dependent phosphatidate cytidylyltransferase catalyzes the conversion of PA into CDP-diacylglycerol. Fifth, CDP-diacylglycerol--glycerol-3-phosphate 3-phosphatidyltransferase synthesizes phosphatidylglycerophosphate (PGP). Sixth, phosphatidylglycerophosphatase and protein-tyrosine phosphatase dephosphorylates PGP to form phosphatidylglycerol (PG). Last, cardiolipin synthase catalyzes the synthesis of cardiolipin by transferring a phosphatidyl group from a second CDP-diacylglycerol to PG. It requires a divalent metal cation cofactor.

Proteins:
Cardiolipin synthase (CMP-forming), mitochondrial (CLS, Q93YW7); Phosphatidate cytidylyltransferase 1 (CDS1, O04928); 1-acyl-sn-glycerol-3-phosphate acyltransferase 3 (LPAT3, Q9SYC8); Putative dual specificity protein phosphatase DSP8 (AT2G35680, Q9ZQP1); glycerol-3-phosphate acyltransferase 1 (GPAT1, Q9SHJ5); CDP-diacylglycerol--glycerol-3-phosphate 3-phosphatidyltransferase 1, chloroplastic (PGP1, O80952); Glycerol-3-phosphate dehydrogenase [NAD(+)] 1, chloroplastic (DHAPRD, Q9SCX9)

Metabolites:
CDP-DG(16:0/18:2(9Z,12Z)); CDP-DG(20:1(13Z)/22:0); CL(16:0/18:2(9Z,12Z)/20:1(13Z)/22:0); Coenzyme A; Cytidine monophosphate; Cytidine triphosphate; Dihydroxyacetone phosphate; Glycerol 3-phosphate; Hydrogen Ion; LPA(16:0/0:0); Linoleoyl-CoA; NAD; NADH; PA(16:0/18:2(9Z,12Z)); PG(16:0/18:2(9Z,12Z)); PGP(16:0/18:2(9Z,12Z)); Palmityl-CoA; Phosphate; Pyrophosphate; Water

Reactions and transport:
1. NADH + Dihydroxyacetone phosphate + Hydrogen Ion => NAD + Glycerol 3-phosphate; enzyme: Glycerol-3-phosphate dehydrogenase [NAD(+)], chloroplastic (DHAPRD)
2. Palmityl-CoA + Glycerol 3-phosphate => Coenzyme A + LPA(16:0/0:0); enzyme: glycerol-3-phosphate acyltransferase 1 (GPAT1)
3. Linoleoyl-CoA + LPA(16:0/0:0) => Coenzyme A + PA(16:0/18:2(9Z,12Z)); enzyme: 1-acyl-sn-glycerol-3-phosphate acyltransferase 3 (LPAT3)
4. Transport: PA(16:0/18:2(9Z,12Z)) [Mitochondrial Outer Membrane] => PA(16:0/18:2(9Z,12Z)) [Mitochondrial Inner Membrane]
5. Cytidine triphosphate + PA(16:0/18:2(9Z,12Z)) => CDP-DG(16:0/18:2(9Z,12Z)) + Pyrophosphate; enzyme: Phosphatidate cytidylyltransferase 1 (CDS1); EC 2.7.7.41
6. CDP-DG(16:0/18:2(9Z,12Z)) + Glycerol 3-phosphate => Cytidine monophosphate + PGP(16:0/18:2(9Z,12Z)); enzyme: CDP-diacylglycerol--glycerol-3-phosphate 3-phosphatidyltransferase 1, chloroplastic (PGP1); EC 2.7.8.5
7. Water + PGP(16:0/18:2(9Z,12Z)) => PG(16:0/18:2(9Z,12Z)) + Phosphate; enzyme: Putative dual specificity protein phosphatase DSP8 (AT2G35680)
8. PG(16:0/18:2(9Z,12Z)) + CDP-DG(20:1(13Z)/22:0) => CL(16:0/18:2(9Z,12Z)/20:1(13Z)/22:0) + Cytidine monophosphate; enzyme: Cardiolipin synthase (CMP-forming), mitochondrial (CLS)

Linked pathways:
Glycolysis via Dihydroxyacetone phosphate

References:
PMID 22409430, PMID 22303259, PMID 9628582, PMID 27862469, PMID 14593172, PMID 12897259, PMID 11130712, PMID 14993207, PMID 9085581, PMID 12068104, PMID 10617197